Citric acid cycle in Escherichia coli P0305260 4
Subsystem of AGORA2 Escherichia coli P0305260 4, a genome-scale metabolic model of Escherichia coli P0305260 4, version 2.01. It holds 25 reactions and 36 genes.

- Citrate <=> cis-Aconitate + H2O in the cytosol. aconitase (half-reaction A, Citrate hydro-lyase) (EC 4.2.1.3), encoded by ECP03052604_RS00535 or (ECP03052604_RS06820 and ECP03052604_RS06820).
- cis-Aconitate + H2O <=> Isocitrate in the cytosol. aconitase (half-reaction B, Isocitrate hydro-lyase) (EC 4.2.1.3), encoded by ECP03052604_RS00535 or (ECP03052604_RS06820 and ECP03052604_RS06820).
- Isocitrate + NAD+ => 2-Oxoglutarate + CO2 + NADH in the cytosol. isocitrate dehydrogenase NAD irreversible, no gene assigned.
- 2-Oxoglutarate + H+ + Thiamine diphosphate => 3-Carboxy-1-hydroxypropyl-ThPP + CO2 in the cytosol. 2-oxoglutarate dehydrogenase (EC 1.2.4.2), encoded by 1116193.3.100_13.peg or 1116193.3.700_11.peg or 1116193.3.701_12.peg.
- 3-Carboxy-1-hydroxypropyl-ThPP + lipoamide <=> S-Succinyldihydrolipoamide + Thiamine diphosphate in the cytosol. 3-Carboxy-1-hydroxypropyl-ThPP:lipoamide (EC 1.2.4.2), encoded by 1116193.3.100_13.peg or 1116193.3.700_11.peg or 1116193.3.701_12.peg.
- Isocitrate + NADP+ => 2-Oxoglutarate + CO2 + NADPH in the cytosol. Isocitrate Dehydrogenase (NADP) (EC 1.1.1.42), encoded by 1116193.3.1197_7.peg.
- Isocitrate => glyoxylate + Succinate in the cytosol. Isocitrate lyase (EC 4.1.3.1), encoded by 1116193.3.4261_41.peg.
- FAD + Succinate => FADH2 + Fumarate in the cytosol. succinate dehydrogenase, no gene assigned.
- Fumarate + Menaquinol 8 => Menaquinone 8 + Succinate in the cytosol. fumarate reductase (EC 1.3.99.1), encoded by 1116193.3.4430_26.peg or 1116193.3.4431_24.peg or 1116193.3.4433_22.peg.
- L-malate + Menaquinone 8 => Menaquinol 8 + Oxaloacetate in the cytosol. Malate dehydrogenase (menaquinone 8 as acceptor) (EC 1.1.5.4), encoded by 1116193.3.2283_40.peg.
- L-malate + NAD+ <=> H+ + NADH + Oxaloacetate in the cytosol. Malate Dehydrogenase (EC 1.1.1.299, 1.1.1.37), encoded by 1116193.3.3392_38.peg.
- Citrate + CoA + H+ <=> Acetyl-CoA + H2O + Oxaloacetate in the cytosol. Oxaloacetate synthase, reversible (EC 2.3.3.1, 2.3.3.3, 4.1.3.7), encoded by 1116193.3.695.peg.
- ATP + Oxaloacetate => ADP + CO2 + Phosphoenolpyruvate in the cytosol. phosphoenolpyruvate carboxykinase (EC 4.1.1.49), no gene assigned.
- Menaquinone 8 + Succinate => Fumarate + Menaquinol 8 in the cytosol. succinate dehydrogenase (irreversible) (menaquinone8), encoded by 1116193.3.4483_27.peg or 1116193.3.696_29.peg or 1116193.3.697_33.peg or 1116193.3.698_27.peg.
- 2-Demethylmenaquinol 8 + Fumarate => 2-Demethylmenaquinone 8 + Succinate in the cytosol. fumarate reductase (EC 1.3.99.1), encoded by 1116193.3.4430_26.peg or 1116193.3.4431_24.peg or 1116193.3.4433_22.peg.
- Ubiquinone-8 + Succinate => Fumarate + Ubiquinol-8 in the cytosol. succinate dehydrogenase (irreversible) (EC 1.3.5.2), encoded by 1116193.3.4483_27.peg or 1116193.3.696_29.peg or 1116193.3.697_33.peg or 1116193.3.698_27.peg.
- Fumarate + Ubiquinol-8 => Ubiquinone-8 + Succinate in the cytosol. fumarate reductase (EC 1.3.99.1), no gene assigned.
- ATP + CoA + Succinate <=> ADP + phosphate + Succinyl-CoA in the cytosol. succinyl-CoA synthetase (ADP-forming) (EC 6.2.1.5), encoded by 1116193.3.702_21.peg or 1116193.3.703_20.peg.
- dihydrolipoamide + Succinyl-CoA => S-Succinyldihydrolipoamide + CoA in the cytosol. succinyl-CoA:enzyme N6-(dihydrolipoyl)lysine S-succinyltransferase, irreversible, encoded by 1116193.3.100_13.peg or 1116193.3.700_11.peg or 1116193.3.701_12.peg.
- Fumarate + H2O <=> L-malate in the cytosol. Fumarase (EC 4.2.1.2), encoded by 1116193.3.1621_36.peg or 1116193.3.1622_34.peg or 1116193.3.4398_35.peg or 1116193.3.4416_36.peg.
- FAD + L-malate => FADH2 + Oxaloacetate in the cytosol. (S)-Malate:FAD oxidoreductase, irreversible, encoded by ECP03052604_RS11695.
- L-malate + Ubiquinone-8 => Oxaloacetate + Ubiquinol-8 in the cytosol. Malate dehydrogenase (ubiquinone 8 as acceptor) (EC 1.1.5.4), encoded by 1116193.3.2283_40.peg.
- L-malate + NAD+ => CO2 + NADH + Pyruvate in the cytosol. malic enzyme (NAD) (EC 1.1.1.38), encoded by ECP03052604_RS07620 or ECP03052604_RS24010.
- Citrate => Acetate + Oxaloacetate in the cytosol. Citrate Lyase (EC 4.1.3.6), encoded by ECP03052604_RS02975 or ECP03052604_RS02970 or ECP03052604_RS02980.
- FADH2 + Ubiquinone-8 <=> FAD + Ubiquinol-8 in the cytosol. succinate dehyrdogenase (EC 1.3.99.1), encoded by ((ECP03052604_RS22415 or ECP03052604_RS03550) and (ECP03052604_RS03545 or ECP03052604_RS22420 or ECP03052604_RS22690)) or ECP03052604_RS03535 or ECP03052604_RS03540.